Genome-scale model of Yarrowia lipolytica W29 (yhong075-sketch/iyali26_gem): Pyrimidine metabolism
Organism: Yarrowia lipolytica
64 reactions and 29 genes.

1. 5'-nucleotidase (CMP) (R56), EC 3.1.3.5, 3.1.3.-, 3.1.3.2, 3.1.3.91
   H2O + CMP → phosphate + cytidine  (cytoplasm)
   Genes: YALI1_F34187g [YALI1F34187g]

2. cytidine deaminase (R249), EC 3.5.4.5
   H2O + cytidine → ammonium + uridine  (cytoplasm)
   Genes: YALI1_D21023g [YALI1D21023g]

3. uridine kinase (ATP:uridine) (R786), EC 2.7.1.48
   ATP + uridine → ADP + UMP  (cytoplasm)
   Genes: YALI1_E36477g [YALI1E36477g]

4. 5'-nucleotidase (UMP) (R58), EC 3.1.3.5, 3.1.3.-, 3.1.3.2, 3.1.3.91
   H2O + UMP → phosphate + uridine  (cytoplasm)
   Genes: YALI1_F34187g [YALI1F34187g]

5. uridine kinase (GTP:uridine) (R787), EC 2.7.1.48
   uridine + GTP → UMP + GDP  (cytoplasm)
   Genes: YALI1_E36477g [YALI1E36477g]

6. UMP kinase (R781), EC 2.7.4.14, 2.7.4.22, 2.7.4.4
   ATP + UMP ⇌ UDP + ADP  (cytoplasm)
   Genes: YALI1_F12969g [YALI1F12969g]

7. UTP:uridine 5'-phosphotransferase (R1918), EC 2.7.1.48
   uridine + UTP ⇌ UDP + UMP  (cytoplasm)
   Genes: YALI1_E36477g [YALI1E36477g]

8. ITP:uridine 5'-phosphotransferase (R1919), EC 2.7.1.48
   uridine + ITP ⇌ UMP + IDP  (cytoplasm)
   Genes: YALI1_E36477g [YALI1E36477g]

9. dATP:uridine 5'-phosphotransferase (R1921), EC 2.7.1.48
   uridine + dATP ⇌ UMP + dADP  (cytoplasm)
   Genes: YALI1_E36477g [YALI1E36477g]

10. dGTP:uridine 5'-phosphotransferase (R1922), EC 2.7.1.48
   uridine + dGTP ⇌ UMP + dGDP  (cytoplasm)
   Genes: YALI1_E36477g [YALI1E36477g]

11. dTTP:uridine 5'-phosphotransferase (R1925), EC 2.7.1.48
   uridine + dTTP ⇌ UMP + dTDP  (cytoplasm)
   Genes: YALI1_E36477g [YALI1E36477g]

12. dCTP:uridine 5'-phosphotransferase (R1926), EC 2.7.1.48
   uridine + dCTP ⇌ UMP + dCDP  (cytoplasm)
   Genes: YALI1_E36477g [YALI1E36477g]

13. dUTP:uridine 5'-phosphotransferase (R1927), EC 2.7.1.48
   uridine + dUTP ⇌ UMP + dUDP  (cytoplasm)
   Genes: YALI1_E36477g [YALI1E36477g]

14. nucleoside diphosphate kinase (R597), EC 2.7.4.6
   ATP + dUDP ⇌ ADP + dUTP  (cytoplasm)
   Genes: YALI1_F12874g [YALI1F12874g]

15. dUTP diphosphatase (R291), EC 3.6.1.23
   H2O + dUTP → diphosphate + dUMP  (cytoplasm)
   Genes: COBRAProtein295 [YALI1F25908g]

16. dCMP deaminase (R258), EC 3.5.4.12
   H2O + dCMP ⇌ ammonium + dUMP  (cytoplasm)
   Genes: YALI1_C32031g [YALI1C32031g]

17. thymidylate synthase (R762), EC 2.1.1.45
   5,10-methylenetetrahydrofolate + dUMP → dihydrofolic acid + dTMP + 2 H+_p+1  (cytoplasm)
   Genes: YALI1_C15297g [YALI1C15297g]

18. pyrimidine-specific carbamoyl-phosphate synthase/aspartate carbamoyltransferase (channelled) (R159), EC 2.1.3.2, 3.5.1.2, 6.3.4.16, 6.3.5.5
   L-aspartate + H+_p+1 + L-glutamine + 2 ATP + bicarbonate + H2O → 2 phosphate + N-carbamoyl-L-aspartate + 2 ADP + L-glutamate  (cytoplasm)
   Genes: COBRAProtein183 [YALI1E11768g]

19. dihydroorotase (R276), EC 3.5.2.3
   H2O + (S)-dihydroorotate ⇌ N-carbamoyl-L-aspartate  (cytoplasm)
   Genes: YALI1_F29987g [YALI1F29987g]

20. orotate phosphoribosyltransferase (R611), EC 2.4.2.10
   diphosphate + orotidine 5'-(dihydrogen phosphate) ⇌ PRPP + orotate + 2 H+_p+1  (cytoplasm)
   Genes: COBRAProtein546 [YALI1F28485g]

21. orotidine-5'-phosphate decarboxylase (R612), EC 4.1.1.23
   3 H+_p+1 + orotidine 5'-(dihydrogen phosphate) → carbon dioxide + UMP  (cytoplasm)
   Genes: URA3 [YALI1E31685g]

22. thioredoxin reductase (NADPH) (R755), EC 1.8.1.9
   H+_p+1 + NADPH + TRX1-disulphide → NADP(+)_C21H28N7O17P3 + TRX1  (cytoplasm)
   Genes: COBRAProtein640 [YALI1D35735g] and YALI1_F02309g [YALI1F02309g]

23. ribonucleoside-triphosphate reductase (CTP) (R703), EC 1.17.4.2
   CTP + TRX1 → H2O + dCTP + TRX1-disulphide  (cytoplasm)
   Genes: YALI1_F02309g [YALI1F02309g]

24. dCTP deaminase (R259), EC 3.5.4.12
   H2O + dCTP → ammonium + dUTP  (cytoplasm)
   Genes: YALI1_C32031g [YALI1C32031g]

25. dUTP:cytidine 5'-phosphotransferase (R1929), EC 2.7.1.48
   cytidine + dUTP ⇌ CMP + dUDP  (cytoplasm)
   Genes: YALI1_E36477g [YALI1E36477g]

26. uridylate kinase (dUMP) (R788), EC 2.7.4.9, 2.7.4.13, 2.7.4.14, 2.7.4.4
   ATP + dUMP ⇌ ADP + dUDP  (cytoplasm)
   Genes: YALI1_F12969g [YALI1F12969g]

27. nucleoside diphosphate kinase (R591), EC 2.7.4.6
   ATP + dCDP ⇌ ADP + dCTP  (cytoplasm)
   Genes: YALI1_F12874g [YALI1F12874g]

28. dCTP:cytidine 5'-phosphotransferase (R1928), EC 2.7.1.48
   cytidine + dCTP ⇌ CMP + dCDP  (cytoplasm)
   Genes: YALI1_E36477g [YALI1E36477g]

29. cytidylate kinase (dCMP) (R1060), EC 2.7.4.14, 2.7.4.13, 2.7.4.25
   ATP + dCMP ⇌ ADP + dCDP  (cytoplasm)
   Genes: YALI1_F12969g [YALI1F12969g]

30. ribonucleoside-triphosphate reductase (UTP) (R705), EC 1.17.4.2
   UTP + TRX1 → H2O + dUTP + TRX1-disulphide  (cytoplasm)
   Genes: YALI1_F02309g [YALI1F02309g]

31. ribonucleotide reductase (R708), EC 1.17.4.1
   CDP + TRX1 → H2O + TRX1-disulphide + dCDP  (cytoplasm)
   Genes: YALI1_D04261g [YALI1D04261g] or YALI1_F39330g [YALI1F39330g] or YALI1_B05072g [YALI1B05072g]

32. ribonucleotide reductase (R1913), EC 1.17.4.1
   UDP + TRX1 → H2O + TRX1-disulphide + dUDP  (cytoplasm)
   Genes: YALI1_F39330g [YALI1F39330g] or (YALI1_B05072g [YALI1B05072g] and YALI1_F02309g [YALI1F02309g])

33. uracil phosphoribosyltransferase (R783), EC 2.4.2.9
   PRPP + uracil + 5 H+_p+1 → UMP + diphosphate  (cytoplasm)
   Genes: YALI1_F38986g [YALI1F38986g]

34. UMP:diphosphate phospho-alpha-D-ribosyltransferase (R2085), EC 2.4.2.9
   PRPP + uracil + 5 H+_p+1 → UMP + diphosphate  (cytoplasm)
   Genes: YALI1_E24479g [YALI1E24479g] or YALI1_F38986g [YALI1F38986g]

35. dTMP kinase (R290), EC 2.7.4.9
   ATP + dTMP ⇌ ADP + dTDP  (cytoplasm)
   Genes: YALI1_C18590g [YALI1C18590g]

36. nucleoside diphosphate kinase (R593), EC 2.7.4.6
   ATP + dTDP ⇌ ADP + dTTP  (cytoplasm)
   Genes: YALI1_F12874g [YALI1F12874g]

37. dTTP:cytidine 5'-phosphotransferase (R1924), EC 2.7.1.48
   cytidine + dTTP ⇌ CMP + dTDP  (cytoplasm)
   Genes: YALI1_E36477g [YALI1E36477g]

38. dTDP phosphohydrolase (R1948), EC 3.6.1.5, 3.6.1.55, 3.6.1.6, 3.6.1.-
   H2O + dTDP → phosphate + dTMP  (cytoplasm)
   Genes: YALI1_C27061g [YALI1C27061g] or YALI1_A01198g [YALI1A01198g]

39. 5'-nucleotidase (dTMP) (R983), EC 3.1.3.5, 3.1.3.-, 3.1.3.31, 3.1.3.89, 3.1.3.35
   H2O + dTMP → phosphate + thymidine  (cytoplasm)
   Genes: YALI1_F34187g [YALI1F34187g]

40. thymidine phosphorylase (R761), EC 2.4.2.4, 2.4.2.1
   phosphate + thymidine ⇌ 2-deoxy-D-ribofuranose 1-phosphate + thymine  (cytoplasm)
   Genes: YALI1_F37714g [YALI1F37714g]

41. deoxyuridine phosphorylase (R264), EC 2.4.2.1
   phosphate + 2'-deoxyuridine ⇌ uracil + 2-deoxy-D-ribofuranose 1-phosphate  (cytoplasm)
   Genes: YALI1_F37714g [YALI1F37714g]

42. dTTP nucleotidohydrolase (R1949), EC 3.6.1.5, 3.6.1.15, 3.6.1.39
   H2O + dTTP → phosphate + dTDP  (cytoplasm)
   Genes: YALI1_C27061g [YALI1C27061g] or YALI1_A01198g [YALI1A01198g]

43. dGTP:cytidine 5'-phosphotransferase (R1923), EC 2.7.1.48
   cytidine + dGTP ⇌ CMP + dGDP  (cytoplasm)
   Genes: YALI1_E36477g [YALI1E36477g]

44. dATP:cytidine 5'-phosphotransferase (R1920), EC 2.7.1.48
   cytidine + dATP ⇌ CMP + dADP  (cytoplasm)
   Genes: YALI1_E36477g [YALI1E36477g]

45. ITP:cytidine 5'-phosphotransferase (R1917), EC 2.7.1.48
   cytidine + ITP ⇌ CMP + IDP  (cytoplasm)
   Genes: YALI1_E36477g [YALI1E36477g]

46. cytidine kinase (GTP) (R250), EC 2.7.1.48
   cytidine + GTP → CMP + GDP  (cytoplasm)
   Genes: YALI1_E36477g [YALI1E36477g]

47. ATP:cytidine 5'-phosphotransferase (R1915), EC 2.7.1.48
   ATP + cytidine ⇌ CMP + ADP  (cytoplasm)
   Genes: YALI1_E36477g [YALI1E36477g]

48. UTP:cytidine 5'-phosphotransferase (R1916), EC 2.7.1.48
   cytidine + UTP ⇌ UDP + CMP  (cytoplasm)
   Genes: YALI1_E36477g [YALI1E36477g]

49. cytosine deaminase (R252), EC 3.5.4.1
   H2O + cytosine → ammonium + uracil  (cytoplasm)
   Genes: YALI1_F29751g [YALI1F29751g]

50. dihydoorotic acid dehydrogenase (R316), EC 1.3.98.1, 1.3.5.2
   fumarate + (S)-dihydroorotate → orotate + succinate  (cytoplasm)
   Genes: YALI1_D23995g [YALI1D23995g]

51. nucleoside diphosphatase (R585), EC 3.6.1.5
   UDP + H2O → phosphate + UMP  (cytoplasm)
   Genes: YALI1_C27061g [YALI1C27061g]

52. nucleoside-diphosphate kinase (ATP:UDP) (R603), EC 2.7.4.6
   UDP + ATP ⇌ ADP + UTP  (cytoplasm)
   Genes: YALI1_F12874g [YALI1F12874g]

53. CTP synthase (glutamine) (R241), EC 6.3.4.2
   H2O + L-glutamine + ATP + UTP → phosphate + L-glutamate + ADP + CTP  (cytoplasm)
   Genes: YALI1_B07366g [YALI1B07366g]

54. nucleoside diphosphate kinase (R589), EC 2.7.4.6
   ATP + CDP ⇌ ADP + CTP  (cytoplasm)
   Genes: YALI1_F12874g [YALI1F12874g]

55. nucleoside triphosphatase (R600), EC 3.6.1.5
   H2O + CTP → phosphate + CDP  (cytoplasm)
   Genes: YALI1_C27061g [YALI1C27061g]

56. nucleoside diphosphatase (R587), EC 3.6.1.5
   H2O + CDP → phosphate + CMP  (cytoplasm)
   Genes: YALI1_C27061g [YALI1C27061g]

57. cytidylate kinase (CMP) (R1059), EC 2.7.4.14, 2.7.4.25
   CMP + ATP ⇌ ADP + CDP  (cytoplasm)
   Genes: YALI1_F12969g [YALI1F12969g]

58. CTP synthase (NH3) (R242), EC 6.3.4.2
   ammonium + ATP + UTP → phosphate + ADP + CTP  (cytoplasm)
   Genes: YALI1_B07366g [YALI1B07366g]

59. nucleoside triphosphatase (R599), EC 3.6.1.5
   H2O + UTP → UDP + phosphate  (cytoplasm)
   Genes: YALI1_C27061g [YALI1C27061g]

60. Uridine triphosphate pyrophosphohydrolase (R1943), EC 3.6.1.19, 3.6.1.66
   H2O + UTP → UMP + diphosphate  (cytoplasm)
   Genes: COBRAProtein966 [YALI1B29883g]

61. thioredoxin reductase (NADPH) (R756), EC 1.8.1.9, 1.8.1.7
   H+_p+1 + NADPH + TRX1-disulphide → NADP(+)_C21H28N7O17P3 + TRX1  (mitochondria)
   Genes: (YALI1_E27791g [YALI1E27791g] and COBRAProtein640 [YALI1D35735g]) or (COBRAProtein374 [YALI1E21406g] and YALI1_F02309g [YALI1F02309g])

62. 5'-nucleotidase (dCMP) (R981), EC 3.1.3.5, 3.1.3.-, 3.1.3.2, 3.1.3.89
   H2O + dCMP → phosphate + deoxycytidine  (cytoplasm)
   Genes: YALI1_F34187g [YALI1F34187g]

63. deoxycytidine deaminase (R260), EC 3.5.4.5
   H2O + deoxycytidine → ammonium + 2'-deoxyuridine  (cytoplasm)
   Genes: YALI1_D21023g [YALI1D21023g]

64. ribonucleotide reductase (R1914), EC 1.17.4.1
   TRX1 [nucleus] + UDP [nucleus] → H2O [cytoplasm] + TRX1-disulphide [nucleus] + dUDP [nucleus]
   Genes: YALI1_F39330g [YALI1F39330g] or (YALI1_B05072g [YALI1B05072g] and YALI1_F02309g [YALI1F02309g])

Genes: YALI1_F34187g, COBRAProtein183, YALI1_B07366g, YALI1_D21023g, YALI1_E36477g, YALI1_F29751g, YALI1_C32031g, YALI1_F37714g, YALI1_F29987g, YALI1_C18590g, COBRAProtein295, YALI1_D23995g, YALI1_C27061g, YALI1_F12874g, COBRAProtein546, URA3, YALI1_F02309g, YALI1_D04261g, YALI1_F39330g, YALI1_B05072g, COBRAProtein640, YALI1_E27791g, COBRAProtein374, YALI1_C15297g, YALI1_F12969g, YALI1_F38986g, COBRAProtein966, YALI1_A01198g, YALI1_E24479g